# Metabolic pathways - Methylocaldum marinum (part 3 of 7)
KEGG pathway mmai01100
Organism: Methylocaldum marinum (Prokaryotes > Bacteria > other Gammaproteobacteria > Methylocaldum)
The steps and any description are KEGG's general ones. This genome's genes are matched to them by orthology.

Pyruvate oxidation, pyruvate => acetyl-CoA (module M00307, complete in this genome):
- Alternative to steps 1-3: Pyruvate <=> Acetyl-CoA. Pyruvate + CoA + NAD+ <=> Acetyl-CoA + CO2 + NADH + H+ (R00209, EC 1.2.1.104). Catalysed by pyruvate dehydrogenase E1 component: sS8_5308; dihydrolipoyl dehydrogenase: sS8_5310; pyruvate dehydrogenase E2 component (dihydrolipoyllysine-residue acetyltransferase): sS8_5309. Alternatively: 2 Reduced ferredoxin + Acetyl-CoA + CO2 + 2 H+ <=> 2 Oxidized ferredoxin + Pyruvate + CoA (R01196, EC 1.2.7.1). Catalysed by pyruvate-ferredoxin/flavodoxin oxidoreductase: sS8_1222. Alternatively: Pyruvate + CoA + Oxidized flavodoxin <=> Acetyl-CoA + CO2 + Reduced flavodoxin (R10866, EC 1.2.8.1). Catalysed by pyruvate-ferredoxin/flavodoxin oxidoreductase: sS8_1222.
4) Enzyme N6-(dihydrolipoyl)lysine <=> Enzyme N6-(lipoyl)lysine. Reaction R07618 (sS8_5310), as in step 6 of module M00009.

dTDP-L-Rha biosynthesis, Glc-1P => dTDP-L-Rha (module M00793, complete in this genome):
1) D-Glucose 1-phosphate <=> dTDP-glucose. dTTP + D-Glucose 1-phosphate <=> Diphosphate + dTDP-glucose (R02328, EC 2.7.7.24). Catalysed by glucose-1-phosphate thymidylyltransferase: sS8_2148.
2) dTDP-glucose <=> dTDP-4-oxo-6-deoxy-D-glucose. dTDP-glucose <=> dTDP-4-oxo-6-deoxy-D-glucose + H2O (R06513, EC 4.2.1.46). Catalysed by dTDP-glucose 4,6-dehydratase: sS8_2147.
3) dTDP-4-oxo-6-deoxy-D-glucose <=> dTDP-4-dehydro-beta-L-rhamnose (R06514, EC 5.1.3.13). Catalysed by dTDP-4-dehydrorhamnose 3,5-epimerase: sS8_2149.
4) dTDP-4-dehydro-beta-L-rhamnose <=> dTDP-L-rhamnose. dTDP-L-rhamnose + NADP+ <=> dTDP-4-dehydro-beta-L-rhamnose + NADPH + H+ (R02777, EC 1.1.1.133). Catalysed by dTDP-4-dehydrorhamnose reductase: sS8_2150.

Glycogen biosynthesis, glucose-1P => glycogen/starch (module M00854, complete in this genome):
1) D-Glucose 1-phosphate <=> UDP-glucose. UTP + D-Glucose 1-phosphate <=> Diphosphate + UDP-glucose (R00289, EC 2.7.7.9). Catalysed by UTP--glucose-1-phosphate uridylyltransferase: sS8_2740.
2) UDP-glucose <=> Amylose. UDP-glucose + Amylose <=> UDP + Amylose (R00292, EC 2.4.1.11). Catalysed by glycogen synthase: sS8_4811.
3) From the substrate of step 1: D-Glucose 1-phosphate <=> ADP-glucose. Reaction R00948 (sS8_4844), as in step 1 of module M00565.
4) ADP-glucose <=> Amylose. Reaction R02421. No gene is listed for this step.
5) Amylose <=> Starch. Reaction R02110 (sS8_2274), as in step 3 of module M00565.

Lipoic acid biosynthesis, plants and bacteria, octanoyl-ACP => dihydrolipoyl-E2/H (module M00881, complete in this genome):
1) Octanoyl-[acp] <=> [Lipoyl-carrier protein E2]-N6-octanoyl-L-lysine. Octanoyl-[acp] + Lipoyl-carrier protein E2 <=> [Lipoyl-carrier protein E2]-N6-octanoyl-L-lysine + Acyl-carrier protein (R12427, EC 2.3.1.181). Catalysed by lipoyl(octanoyl) transferase: sS8_3330.
2) [Lipoyl-carrier protein E2]-N6-octanoyl-L-lysine <=> Enzyme N6-(dihydrolipoyl)lysine. [Lipoyl-carrier protein E2]-N6-octanoyl-L-lysine + [Fe-S] cluster scaffold protein carrying a [4Fe-4S]2+ cluster + 2 S-Adenosyl-L-methionine + 2 Reduced [2Fe-2S] ferredoxin + 8 H+ <=> Enzyme N6-(dihydrolipoyl)lysine + [Fe-S] cluster scaffold protein + 2 Hydrogen sulfide + 4 Fe2+ + 2 L-Methionine + 2 5'-Deoxyadenosine + 2 Oxidized [2Fe-2S] ferredoxin (R12423, EC 2.8.1.8). Catalysed by lipoyl synthase: sS8_3331.
3) From the substrate of step 1: Octanoyl-[acp] <=> [Glycine cleavage system H]-N6-octanoyl-L-lysine. Octanoyl-[acp] + Glycine cleavage system H <=> [Glycine cleavage system H]-N6-octanoyl-L-lysine + Acyl-carrier protein (R12428, EC 2.3.1.181). Catalysed by lipoyl(octanoyl) transferase: sS8_3330.
4) [Glycine cleavage system H]-N6-octanoyl-L-lysine <=> Dihydrolipoylprotein. [Glycine cleavage system H]-N6-octanoyl-L-lysine + [Fe-S] cluster scaffold protein carrying a [4Fe-4S]2+ cluster + 2 S-Adenosyl-L-methionine + 2 Reduced [2Fe-2S] ferredoxin + 8 H+ <=> Dihydrolipoylprotein + [Fe-S] cluster scaffold protein + 2 Hydrogen sulfide + 4 Fe2+ + 2 L-Methionine + 2 5'-Deoxyadenosine + 2 Oxidized [2Fe-2S] ferredoxin (R12424, EC 2.8.1.8). Catalysed by lipoyl synthase: sS8_3331.

CMP-KDO biosynthesis, ribulose-5P => CMP-KDO (module M00063, complete in this genome):
1) D-Ribulose 5-phosphate <=> D-Arabinose 5-phosphate. D-Arabinose 5-phosphate <=> D-Ribulose 5-phosphate (R01530, EC 5.3.1.13). Catalysed by arabinose-5-phosphate isomerase: sS8_2135.
2) D-Arabinose 5-phosphate <=> 3-Deoxy-D-manno-octulosonate 8-phosphate. 3-Deoxy-D-manno-octulosonate 8-phosphate + Orthophosphate <=> Phosphoenolpyruvate + D-Arabinose 5-phosphate + H2O (R03254, EC 2.5.1.55). Catalysed by 2-dehydro-3-deoxyphosphooctonate aldolase (KDO 8-P synthase): sS8_1800.
3) 3-Deoxy-D-manno-octulosonate 8-phosphate <=> 3-Deoxy-D-manno-octulosonate. Reaction R03350. No gene is listed for this step.
4) 3-Deoxy-D-manno-octulosonate <=> CMP-3-deoxy-D-manno-octulosonate. CTP + 3-Deoxy-D-manno-octulosonate <=> Diphosphate + CMP-3-deoxy-D-manno-octulosonate (R03351, EC 2.7.7.38). Catalysed by 3-deoxy-manno-octulosonate cytidylyltransferase (CMP-KDO synthetase): sS8_1137.

Proline biosynthesis, glutamate => proline (module M00015, complete in this genome):
1) L-Glutamate <=> L-Glutamyl 5-phosphate. ATP + L-Glutamate <=> ADP + L-Glutamyl 5-phosphate (R00239, EC 2.7.2.11). Catalysed by glutamate 5-kinase: sS8_3406.
2) L-Glutamyl 5-phosphate <=> L-Glutamate 5-semialdehyde. L-Glutamate 5-semialdehyde + Orthophosphate + NADP+ <=> L-Glutamyl 5-phosphate + NADPH + H+ (R03313, EC 1.2.1.41). Catalysed by glutamate-5-semialdehyde dehydrogenase: sS8_5187.
3) L-Glutamate 5-semialdehyde <=> (S)-1-Pyrroline-5-carboxylate. L-Glutamate 5-semialdehyde <=> (S)-1-Pyrroline-5-carboxylate + H2O (R03314). Non-enzymatic.
4) (S)-1-Pyrroline-5-carboxylate <=> L-Proline. L-Proline + NADP+ <=> (S)-1-Pyrroline-5-carboxylate + NADPH + H+ (R01251, EC 1.5.1.2). Catalysed by pyrroline-5-carboxylate reductase: sS8_0305.

Assimilatory nitrate reduction, nitrate => ammonia (module M00531, complete in this genome):
1) Nitrate <=> Nitrite. Nitrite + Acceptor + H2O <=> Nitrate + Reduced acceptor (R00798, EC 1.7.99.-). Catalysed by assimilatory nitrate reductase catalytic subunit: sS8_0546.
2) Nitrite <=> Ammonia. Ammonia + 3 NAD+ + 2 H2O <=> Nitrite + 3 NADH + 3 H+ (R00787, EC 1.7.1.4). Catalysed by nitrite reductase [NAD(P)H] small subunit: sS8_0547; nitrite reductase [NAD(P)H] large subunit: sS8_0548. Alternatively: Ammonia + 3 NADP+ + 2 H2O <=> Nitrite + 3 NADPH + 3 H+ (R00789, EC 1.7.1.4). Catalysed by nitrite reductase [NAD(P)H] small subunit: sS8_0547; nitrite reductase [NAD(P)H] large subunit: sS8_0548.

Phosphatidylcholine (PC) biosynthesis, PE => PC (module M00091, complete in this genome):
1) Phosphatidylethanolamine <=> Phosphatidyl-N-methylethanolamine. S-Adenosyl-L-methionine + Phosphatidylethanolamine <=> S-Adenosyl-L-homocysteine + Phosphatidyl-N-methylethanolamine (R02056, EC 2.1.1.17). Catalysed by phosphatidylethanolamine/phosphatidyl-N-methylethanolamine N-methyltransferase: sS8_3662.
2) Phosphatidyl-N-methylethanolamine <=> Phosphatidyl-N-dimethylethanolamine. S-Adenosyl-L-methionine + Phosphatidyl-N-methylethanolamine <=> S-Adenosyl-L-homocysteine + Phosphatidyl-N-dimethylethanolamine (R03424, EC 2.1.1.71). Catalysed by phosphatidylethanolamine/phosphatidyl-N-methylethanolamine N-methyltransferase: sS8_3662.
3) Phosphatidyl-N-dimethylethanolamine <=> Phosphatidylcholine. S-Adenosyl-L-methionine + Phosphatidyl-N-dimethylethanolamine <=> S-Adenosyl-L-homocysteine + Phosphatidylcholine (R01320, EC 2.1.1.71). Catalysed by phosphatidylethanolamine/phosphatidyl-N-methylethanolamine N-methyltransferase: sS8_3662.

Arginine biosynthesis, ornithine => arginine (module M00844, complete in this genome):
1) Carbamoyl phosphate + L-Ornithine <=> L-Citrulline. Carbamoyl phosphate + L-Ornithine <=> Orthophosphate + L-Citrulline (R01398, EC 2.1.3.3). Catalysed by ornithine carbamoyltransferase: sS8_4317.
2) L-Citrulline + L-Aspartate <=> N-(L-Arginino)succinate. ATP + L-Citrulline + L-Aspartate <=> AMP + Diphosphate + N-(L-Arginino)succinate (R01954, EC 6.3.4.5). Catalysed by argininosuccinate synthase: sS8_2768.
3) N-(L-Arginino)succinate <=> L-Arginine + Fumarate. N-(L-Arginino)succinate <=> Fumarate + L-Arginine (R01086, EC 4.3.2.1). Catalysed by argininosuccinate lyase: sS8_4012.

Cysteine biosynthesis, serine => cysteine (module M00021, complete in this genome):
1) L-Serine <=> O-Acetyl-L-serine. L-Serine + Acetyl-CoA <=> O-Acetyl-L-serine + CoA (R00586, EC 2.3.1.30). Catalysed by serine O-acetyltransferase: sS8_0253, sS8_3654, sS8_5170, sS8_5411.
2) O-Acetyl-L-serine + Hydrogen sulfide <=> L-Cysteine. O-Acetyl-L-serine + Hydrogen sulfide <=> L-Cysteine + Acetate (R00897, EC 2.5.1.47). Catalysed by cysteine synthase: sS8_5171.

Glutathione biosynthesis, glutamate => glutathione (module M00118, complete in this genome):
1) L-Glutamate <=> gamma-L-Glutamyl-L-cysteine. ATP + L-Glutamate + L-Cysteine <=> ADP + Orthophosphate + gamma-L-Glutamyl-L-cysteine (R00894, EC 6.3.2.2). Catalysed by glutamate---cysteine ligase: sS8_2212; glutamate---cysteine ligase / carboxylate-amine ligase: sS8_0717.
2) gamma-L-Glutamyl-L-cysteine <=> Glutathione. ATP + gamma-L-Glutamyl-L-cysteine + Glycine <=> ADP + Orthophosphate + Glutathione (R00497, EC 6.3.2.3). Catalysed by glutathione synthase: sS8_3680.

Methane oxidation, methanotroph, methane => formaldehyde (module M00174, complete in this genome):
1) Methane <=> Methanol. Methane + Oxygen + NADH + H+ <=> Methanol + NAD+ + H2O (R01142, EC 1.14.13.25). Catalysed by methane monooxygenase component A alpha chain: sS8_0770; methane monooxygenase component A beta chain: sS8_0769; methane monooxygenase component A gamma chain: sS8_0767; methane monooxygenase regulatory protein B: sS8_0768; methane monooxygenase component C: sS8_0764; methane monooxygenase component D: sS8_0765.
2) Methanol <=> Formaldehyde. Methanol + 2 Ferricytochrome cL <=> Formaldehyde + 2 Ferrocytochrome cL + 2 H+ (R01146, EC 1.1.2.7). Catalysed by methanol dehydrogenase (cytochrome c) subunit 1: sS8_1436; methanol dehydrogenase (cytochrome c) subunit 2: sS8_1433.

Proline degradation, proline => glutamate (module M00970, complete in this genome):
1) L-Proline <=> (S)-1-Pyrroline-5-carboxylate. L-Proline + Quinone <=> (S)-1-Pyrroline-5-carboxylate + Hydroquinone (R01253, EC 1.5.5.2). Catalysed by RHH-type transcriptional regulator, proline utilization regulon repressor / proline dehydrogenase / delta 1-pyrroline-5-carboxylate dehydrogenase: sS8_2177.
2) (S)-1-Pyrroline-5-carboxylate <=> L-Glutamate 5-semialdehyde. L-Glutamate 5-semialdehyde <=> (S)-1-Pyrroline-5-carboxylate + H2O (R03314). Non-enzymatic.
3) L-Glutamate 5-semialdehyde <=> L-Glutamate. L-Glutamate 5-semialdehyde + NADP+ + H2O <=> L-Glutamate + NADPH + H+ (R13148, EC 1.2.1.88). Catalysed by RHH-type transcriptional regulator, proline utilization regulon repressor / proline dehydrogenase / delta 1-pyrroline-5-carboxylate dehydrogenase: sS8_2177.

UDP-GlcA/GalA biosynthesis, UDP-Glc => UDP-GlcA => UDP-GalA (module M00999, complete in this genome):
1) UDP-glucose <=> UDP-glucuronate. UDP-glucose + H2O + 2 NAD+ <=> UDP-glucuronate + 2 NADH + 2 H+ (R00286, EC 1.1.1.22). Catalysed by UDPglucose 6-dehydrogenase: sS8_1029.
2) UDP-glucuronate <=> UDP-D-galacturonate (R01385, EC 5.1.3.6). Catalysed by UDP-glucuronate 4-epimerase: sS8_2343.

Cobalamin biosynthesis, anaerobic, uroporphyrinogen III => sirohydrochlorin => cobyrinate a,c-diamide (module M00924, partly present):
1) Uroporphyrinogen III <=> Precorrin 2. 2 S-Adenosyl-L-methionine + Uroporphyrinogen III <=> 2 S-Adenosyl-L-homocysteine + Precorrin 2 (R03194, EC 2.1.1.107). Catalysed by uroporphyrin-III C-methyltransferase / precorrin-2 dehydrogenase / sirohydrochlorin ferrochelatase: sS8_1575; uroporphyrin-III C-methyltransferase: sS8_5250.
2) Precorrin 2 <=> Sirohydrochlorin. Precorrin 2 + NAD+ <=> Sirohydrochlorin + NADH + H+ (R03947, EC 1.3.1.76). Catalysed by uroporphyrin-III C-methyltransferase / precorrin-2 dehydrogenase / sirohydrochlorin ferrochelatase: sS8_1575.
3) Sirohydrochlorin <=> Cobalt-sirohydrochlorin. Sirohydrochlorin + Cobalt ion <=> Cobalt-sirohydrochlorin + 2 H+ (R05807, EC 4.99.1.3). Catalysed by sirohydrochlorin cobaltochelatase: sS8_1999.
4) Cobalt-sirohydrochlorin <=> Cobalt-factor III. Cobalt-sirohydrochlorin + S-Adenosyl-L-methionine <=> Cobalt-factor III + S-Adenosyl-L-homocysteine (R05808, EC 2.1.1.151). Catalysed by precorrin-2/cobalt-factor-2 C20-methyltransferase: sS8_1995.
5) Cobalt-factor III <=> Cobalt-precorrin 4. S-Adenosyl-L-methionine + Cobalt-factor III + Reduced acceptor <=> S-Adenosyl-L-homocysteine + Cobalt-precorrin 4 + Acceptor (R11580, EC 2.1.1.272). Catalysed by precorrin-3B C17-methyltransferase / cobalt-factor III methyltransferase: sS8_1991.
6) Cobalt-precorrin 4 <=> Cobalt-precorrin 5A. Cobalt-precorrin 4 + S-Adenosyl-L-methionine <=> Cobalt-precorrin 5A + S-Adenosyl-L-homocysteine (R05810, EC 2.1.1.271). Catalysed by precorrin-4/cobalt-precorrin-4 C11-methyltransferase: sS8_2000.
7) Cobalt-precorrin 5A <=> Cobalt-precorrin 5B. Cobalt-precorrin 5A + H2O <=> Cobalt-precorrin 5B + Acetaldehyde (R07772, EC 3.7.1.12). Catalysed by cobalt-precorrin 5A hydrolase: sS8_1994.
8) Cobalt-precorrin 5B <=> Cobalt-precorrin 6. Cobalt-precorrin 5B + S-Adenosyl-L-methionine <=> Cobalt-precorrin 6 + S-Adenosyl-L-homocysteine (R07773, EC 2.1.1.195). Catalysed by cobalt-precorrin-5B (C1)-methyltransferase: sS8_1997.
9) Cobalt-precorrin 6 <=> Cobalt-dihydro-precorrin 6. Reaction R05812. No gene is listed for this step.
10) Cobalt-dihydro-precorrin 6 <=> Cobalt-precorrin 7. Cobalt-dihydro-precorrin 6 + S-Adenosyl-L-methionine <=> Cobalt-precorrin 7 + S-Adenosyl-L-homocysteine + CO2 (R07774, EC 2.1.1.196). Catalysed by precorrin-6B C5,15-methyltransferase / cobalt-precorrin-6B C5,C15-methyltransferase: sS8_1996.
11) Cobalt-precorrin 7 <=> Cobalt-precorrin 8. Cobalt-precorrin 7 + S-Adenosyl-L-methionine <=> Cobalt-precorrin 8 + S-Adenosyl-L-homocysteine (R07775, EC 2.1.1.289). Catalysed by precorrin-6B C5,15-methyltransferase / cobalt-precorrin-6B C5,C15-methyltransferase: sS8_1996.
12) Cobalt-precorrin 8 <=> Cobyrinate (R05814, EC 5.4.99.60). Catalysed by precorrin-8X/cobalt-precorrin-8 methylmutase: sS8_1998.
13) Cobyrinate <=> Cob(II)yrinate a,c diamide. Cobyrinate + 2 L-Glutamine + 2 ATP + 2 H2O <=> Cob(II)yrinate a,c diamide + 2 L-Glutamate + 2 ADP + 2 Orthophosphate (R05815, EC 6.3.5.11). Catalysed by cobyrinic acid a,c-diamide synthase: sS8_1634.

Reductive pentose phosphate cycle (Calvin cycle) (module M00165, partly present):
1) CO2 + D-Ribulose 1,5-bisphosphate <=> 3-Phospho-D-glycerate. D-Ribulose 1,5-bisphosphate + CO2 + H2O <=> 2 3-Phospho-D-glycerate (R00024, EC 4.1.1.39). Catalysed by ribulose-bisphosphate carboxylase large chain: sS8_2433; ribulose-bisphosphate carboxylase small chain: sS8_2432.
2) 3-Phospho-D-glycerate <=> 3-Phospho-D-glyceroyl phosphate. Reaction R01512 (sS8_4943), as in step 7 of module M00001.
3) 3-Phospho-D-glyceroyl phosphate <=> D-Glyceraldehyde 3-phosphate. Reaction R01061 or R01063. No gene is listed for this step.
4) D-Glyceraldehyde 3-phosphate <=> Glycerone phosphate. Reaction R01015 (sS8_1782), as in step 5 of module M00001.
5) D-Glyceraldehyde 3-phosphate + Glycerone phosphate <=> D-Fructose 1,6-bisphosphate. Reaction R01068 (sS8_3848), as in step 4 of module M00001.
6) D-Fructose 1,6-bisphosphate <=> D-Fructose 6-phosphate. D-Fructose 1,6-bisphosphate + H2O <=> D-Fructose 6-phosphate + Orthophosphate (R00762, EC 3.1.3.11). Catalysed by fructose-1,6-bisphosphatase I: sS8_4563.
7) D-Fructose 6-phosphate + D-Glyceraldehyde 3-phosphate <=> D-Erythrose 4-phosphate + D-Xylulose 5-phosphate. Reaction R01067 (sS8_1131), as in step 1 of module M00007.
8) D-Erythrose 4-phosphate + Glycerone phosphate <=> Sedoheptulose 1,7-bisphosphate. Sedoheptulose 1,7-bisphosphate <=> Glycerone phosphate + D-Erythrose 4-phosphate (R01829, EC 4.1.2.13). Catalysed by fructose-bisphosphate aldolase, class I: sS8_3848.
9) From the product of step 7: D-Erythrose 4-phosphate + D-Fructose 6-phosphate <=> Sedoheptulose 7-phosphate + D-Glyceraldehyde 3-phosphate. Reaction R08575. No gene is listed for this step.
10) From the product of step 8: Sedoheptulose 1,7-bisphosphate <=> Sedoheptulose 7-phosphate. Reaction R01845. No gene is listed for this step.
11) Sedoheptulose 7-phosphate + D-Glyceraldehyde 3-phosphate <=> D-Ribose 5-phosphate + D-Xylulose 5-phosphate. Reaction R01641 (sS8_1131), as in step 3 of module M00007.
12) D-Ribose 5-phosphate <=> D-Ribulose 5-phosphate. Reaction R01056 (sS8_3335, sS8_4178), as in step 5 of module M00007.
13) From the product of step 11: D-Xylulose 5-phosphate <=> D-Ribulose 5-phosphate. Reaction R01529 (sS8_2460), as in step 4 of module M00007.
14) D-Ribulose 5-phosphate <=> D-Ribulose 1,5-bisphosphate. Reaction R01523. No gene is listed for this step.

Riboflavin biosynthesis, plants and bacteria, GTP => riboflavin/FMN/FAD (module M00125, partly present):
1) GTP <=> 2,5-Diamino-6-(5-phospho-D-ribosylamino)pyrimidin-4(3H)-one. GTP + 4 H2O <=> Formate + 2,5-Diamino-6-(5-phospho-D-ribosylamino)pyrimidin-4(3H)-one + 2 Orthophosphate (R00425, EC 3.5.4.25). Catalysed by 3,4-dihydroxy 2-butanone 4-phosphate synthase / GTP cyclohydrolase II: sS8_0133.
2) 2,5-Diamino-6-(5-phospho-D-ribosylamino)pyrimidin-4(3H)-one <=> 5-Amino-6-(5'-phosphoribosylamino)uracil. 2,5-Diamino-6-(5-phospho-D-ribosylamino)pyrimidin-4(3H)-one + H2O <=> 5-Amino-6-(5'-phosphoribosylamino)uracil + Ammonia (R03459, EC 3.5.4.26). Catalysed by diaminohydroxyphosphoribosylaminopyrimidine deaminase / 5-amino-6-(5-phosphoribosylamino)uracil reductase: sS8_0135.
3) 5-Amino-6-(5'-phosphoribosylamino)uracil <=> 5-Amino-6-(5'-phospho-D-ribitylamino)uracil. 5-Amino-6-(5'-phospho-D-ribitylamino)uracil + NADP+ <=> 5-Amino-6-(5'-phosphoribosylamino)uracil + NADPH + H+ (R03458, EC 1.1.1.193). Catalysed by diaminohydroxyphosphoribosylaminopyrimidine deaminase / 5-amino-6-(5-phosphoribosylamino)uracil reductase: sS8_0135.
4) 5-Amino-6-(5'-phospho-D-ribitylamino)uracil <=> 5-Amino-6-(1-D-ribitylamino)uracil. Reaction R07280. No gene is listed for this step.
5) New starting compound: D-Ribulose 5-phosphate <=> L-3,4-Dihydroxybutan-2-one 4-phosphate. D-Ribulose 5-phosphate <=> L-3,4-Dihydroxybutan-2-one 4-phosphate + Formate (R07281, EC 4.1.99.12). Catalysed by 3,4-dihydroxy 2-butanone 4-phosphate synthase / GTP cyclohydrolase II: sS8_0133.
6) 5-Amino-6-(1-D-ribitylamino)uracil + L-3,4-Dihydroxybutan-2-one 4-phosphate <=> 6,7-Dimethyl-8-(D-ribityl)lumazine. 5-Amino-6-(1-D-ribitylamino)uracil + L-3,4-Dihydroxybutan-2-one 4-phosphate <=> 6,7-Dimethyl-8-(D-ribityl)lumazine + 2 H2O + Orthophosphate (R04457, EC 2.5.1.78). Catalysed by 6,7-dimethyl-8-ribityllumazine synthase: sS8_0132.
7) 6,7-Dimethyl-8-(D-ribityl)lumazine <=> Riboflavin. 2 6,7-Dimethyl-8-(D-ribityl)lumazine <=> Riboflavin + 5-Amino-6-(1-D-ribitylamino)uracil (R00066, EC 2.5.1.9). Catalysed by riboflavin synthase: sS8_0134.
8) Riboflavin <=> FMN. ATP + Riboflavin <=> ADP + FMN (R00549, EC 2.7.1.26). Catalysed by riboflavin kinase / FMN adenylyltransferase: sS8_3409.
9) FMN <=> FAD. ATP + FMN <=> Diphosphate + FAD (R00161, EC 2.7.7.2). Catalysed by riboflavin kinase / FMN adenylyltransferase: sS8_3409.

KDO2-lipid A biosynthesis, Raetz pathway, LpxL-LpxM type (module M00060, partly present):
1) UDP-N-acetyl-alpha-D-glucosamine <=> UDP-3-O-(3-hydroxytetradecanoyl)-N-acetylglucosamine. (3R)-3-Hydroxytetradecanoyl-[acyl-carrier protein] + UDP-N-acetyl-alpha-D-glucosamine <=> Acyl-carrier protein + UDP-3-O-(3-hydroxytetradecanoyl)-N-acetylglucosamine (R04567, EC 2.3.1.129). Catalysed by UDP-N-acetylglucosamine acyltransferase: sS8_2642.
2) UDP-3-O-(3-hydroxytetradecanoyl)-N-acetylglucosamine <=> UDP-3-O-(3-hydroxytetradecanoyl)-D-glucosamine. UDP-3-O-(3-hydroxytetradecanoyl)-N-acetylglucosamine + H2O <=> UDP-3-O-(3-hydroxytetradecanoyl)-D-glucosamine + Acetate (R04587, EC 3.5.1.108). Catalysed by UDP-3-O-[3-hydroxymyristoyl] N-acetylglucosamine deacetylase: sS8_4651.
3) UDP-3-O-(3-hydroxytetradecanoyl)-D-glucosamine <=> UDP-2,3-bis(3-hydroxytetradecanoyl)glucosamine. UDP-3-O-(3-hydroxytetradecanoyl)-D-glucosamine + (3R)-3-Hydroxytetradecanoyl-[acyl-carrier protein] <=> UDP-2,3-bis(3-hydroxytetradecanoyl)glucosamine + Acyl-carrier protein (R04550, EC 2.3.1.191). Catalysed by UDP-3-O-[3-hydroxymyristoyl] glucosamine N-acyltransferase: sS8_4585.
4) UDP-2,3-bis(3-hydroxytetradecanoyl)glucosamine <=> Lipid X. UDP-2,3-bis(3-hydroxytetradecanoyl)glucosamine + H2O <=> UMP + Lipid X (R04549, EC 3.6.1.54). Catalysed by UDP-2,3-diacylglucosamine hydrolase: sS8_1468.
5) UDP-2,3-bis(3-hydroxytetradecanoyl)glucosamine + Lipid X <=> Lipid A disaccharide. UDP-2,3-bis(3-hydroxytetradecanoyl)glucosamine + Lipid X <=> UDP + Lipid A disaccharide (R04606, EC 2.4.1.182). Catalysed by lipid-A-disaccharide synthase: sS8_2639.
6) Lipid A disaccharide <=> 2,3,2'3'-Tetrakis(3-hydroxytetradecanoyl)-D-glucosaminyl-1,6-beta-D-glucosamine 1,4'-bisphosphate. ATP + Lipid A disaccharide <=> ADP + 2,3,2'3'-Tetrakis(3-hydroxytetradecanoyl)-D-glucosaminyl-1,6-beta-D-glucosamine 1,4'-bisphosphate (R04657, EC 2.7.1.130). Catalysed by tetraacyldisaccharide 4'-kinase: sS8_1139.
7) 2,3,2'3'-Tetrakis(3-hydroxytetradecanoyl)-D-glucosaminyl-1,6-beta-D-glucosamine 1,4'-bisphosphate <=> 3-Deoxy-D-manno-octulosonyl-lipid IV(A). 2,3,2'3'-Tetrakis(3-hydroxytetradecanoyl)-D-glucosaminyl-1,6-beta-D-glucosamine 1,4'-bisphosphate + CMP-3-deoxy-D-manno-octulosonate <=> 3-Deoxy-D-manno-octulosonyl-lipid IV(A) + CMP (R04658, EC 2.4.99.12). Catalysed by 3-deoxy-D-manno-octulosonic-acid transferase: sS8_0966.
8) 3-Deoxy-D-manno-octulosonyl-lipid IV(A) <=> KDO2-lipid IVA. 3-Deoxy-D-manno-octulosonyl-lipid IV(A) + CMP-3-deoxy-D-manno-octulosonate <=> KDO2-lipid IVA + CMP (R05074, EC 2.4.99.13). Catalysed by 3-deoxy-D-manno-octulosonic-acid transferase: sS8_0966.
9) KDO2-lipid IVA <=> Lauroyl-KDO2-lipid IV(A). Reaction R05146. No gene is listed for this step.
10) Lauroyl-KDO2-lipid IV(A) <=> KDO2-lipid A. Reaction R05075. No gene is listed for this step.

Lysine biosynthesis, succinyl-DAP pathway, aspartate => lysine (module M00016, partly present):
1) L-Aspartate <=> 4-Phospho-L-aspartate. ATP + L-Aspartate <=> ADP + 4-Phospho-L-aspartate (R00480, EC 2.7.2.4). Catalysed by aspartate kinase: sS8_2650.
2) 4-Phospho-L-aspartate <=> L-Aspartate 4-semialdehyde. L-Aspartate 4-semialdehyde + Orthophosphate + NADP+ <=> 4-Phospho-L-aspartate + NADPH + H+ (R02291, EC 1.2.1.11). Catalysed by aspartate-semialdehyde dehydrogenase: sS8_5611.
3) L-Aspartate 4-semialdehyde <=> (2S,4S)-4-Hydroxy-2,3,4,5-tetrahydrodipicolinate. Reaction R10147. No gene is listed for this step.
4) (2S,4S)-4-Hydroxy-2,3,4,5-tetrahydrodipicolinate <=> 2,3,4,5-Tetrahydrodipicolinate. 2,3,4,5-Tetrahydrodipicolinate + NAD+ + H2O <=> (2S,4S)-4-Hydroxy-2,3,4,5-tetrahydrodipicolinate + NADH + H+ (R04198, EC 1.17.1.8). Catalysed by 4-hydroxy-tetrahydrodipicolinate reductase: sS8_2737. Alternatively: 2,3,4,5-Tetrahydrodipicolinate + NADP+ + H2O <=> (2S,4S)-4-Hydroxy-2,3,4,5-tetrahydrodipicolinate + NADPH + H+ (R04199, EC 1.17.1.8). Catalysed by 4-hydroxy-tetrahydrodipicolinate reductase: sS8_2737.
5) 2,3,4,5-Tetrahydrodipicolinate <=> N-Succinyl-2-L-amino-6-oxoheptanedioate. Succinyl-CoA + 2,3,4,5-Tetrahydrodipicolinate + H2O <=> CoA + N-Succinyl-2-L-amino-6-oxoheptanedioate (R04365, EC 2.3.1.117). Catalysed by 2,3,4,5-tetrahydropyridine-2,6-dicarboxylate N-succinyltransferase: sS8_2679.
6) N-Succinyl-2-L-amino-6-oxoheptanedioate <=> N-Succinyl-LL-2,6-diaminoheptanedioate. N-Succinyl-LL-2,6-diaminoheptanedioate + 2-Oxoglutarate <=> N-Succinyl-2-L-amino-6-oxoheptanedioate + L-Glutamate (R04475, EC 2.6.1.17). Catalysed by acetylornithine/N-succinyldiaminopimelate aminotransferase: sS8_4316; N-succinyldiaminopimelate aminotransferase: sS8_2678.
7) N-Succinyl-LL-2,6-diaminoheptanedioate <=> LL-2,6-Diaminoheptanedioate. N-Succinyl-LL-2,6-diaminoheptanedioate + H2O <=> Succinate + LL-2,6-Diaminoheptanedioate (R02734, EC 3.5.1.18). Catalysed by succinyl-diaminopimelate desuccinylase: sS8_1563.
8) LL-2,6-Diaminoheptanedioate <=> meso-2,6-Diaminoheptanedioate. Reaction R02735. No gene is listed for this step.
9) meso-2,6-Diaminoheptanedioate <=> L-Lysine. meso-2,6-Diaminoheptanedioate <=> L-Lysine + CO2 (R00451, EC 4.1.1.20). Catalysed by diaminopimelate decarboxylase: sS8_1006.

C5 isoprenoid biosynthesis, non-mevalonate pathway (module M00096, partly present):
1) D-Glyceraldehyde 3-phosphate + Pyruvate <=> 1-Deoxy-D-xylulose 5-phosphate. Pyruvate + D-Glyceraldehyde 3-phosphate <=> 1-Deoxy-D-xylulose 5-phosphate + CO2 (R05636, EC 2.2.1.7). Catalysed by 1-deoxy-D-xylulose-5-phosphate synthase: sS8_1567.
2) 1-Deoxy-D-xylulose 5-phosphate <=> 2-C-Methyl-D-erythritol 4-phosphate. 2-C-Methyl-D-erythritol 4-phosphate + NADP+ <=> 1-Deoxy-D-xylulose 5-phosphate + NADPH + H+ (R05688, EC 1.1.1.267). Catalysed by 1-deoxy-D-xylulose-5-phosphate reductoisomerase: sS8_2659.
3) 2-C-Methyl-D-erythritol 4-phosphate <=> 4-(Cytidine 5'-diphospho)-2-C-methyl-D-erythritol. 2-C-Methyl-D-erythritol 4-phosphate + CTP <=> 4-(Cytidine 5'-diphospho)-2-C-methyl-D-erythritol + Diphosphate (R05633, EC 2.7.7.60). Catalysed by 2-C-methyl-D-erythritol 4-phosphate cytidylyltransferase: sS8_1803.
4) 4-(Cytidine 5'-diphospho)-2-C-methyl-D-erythritol <=> 2-Phospho-4-(cytidine 5'-diphospho)-2-C-methyl-D-erythritol. 4-(Cytidine 5'-diphospho)-2-C-methyl-D-erythritol + ATP <=> 2-Phospho-4-(cytidine 5'-diphospho)-2-C-methyl-D-erythritol + ADP (R05634, EC 2.7.1.148). Catalysed by 4-diphosphocytidyl-2-C-methyl-D-erythritol kinase: sS8_3308.
5) 2-Phospho-4-(cytidine 5'-diphospho)-2-C-methyl-D-erythritol <=> 2-C-Methyl-D-erythritol 2,4-cyclodiphosphate. 2-Phospho-4-(cytidine 5'-diphospho)-2-C-methyl-D-erythritol <=> 2-C-Methyl-D-erythritol 2,4-cyclodiphosphate + CMP (R05637, EC 4.6.1.12). Catalysed by 2-C-methyl-D-erythritol 2,4-cyclodiphosphate synthase: sS8_1804.
6) 2-C-Methyl-D-erythritol 2,4-cyclodiphosphate <=> 1-Hydroxy-2-methyl-2-butenyl 4-diphosphate. 2-C-Methyl-D-erythritol 2,4-cyclodiphosphate + 2 Reduced ferredoxin <=> 1-Hydroxy-2-methyl-2-butenyl 4-diphosphate + H2O + 2 Oxidized ferredoxin (R08689, EC 1.17.7.1). Catalysed by (E)-4-hydroxy-3-methylbut-2-enyl-diphosphate synthase: sS8_1025. Alternatively: 1-Hydroxy-2-methyl-2-butenyl 4-diphosphate + H2O + Oxidized flavodoxin <=> 2-C-Methyl-D-erythritol 2,4-cyclodiphosphate + Reduced flavodoxin (R10859, EC 1.17.7.3). Catalysed by (E)-4-hydroxy-3-methylbut-2-enyl-diphosphate synthase: sS8_1025.
7) 1-Hydroxy-2-methyl-2-butenyl 4-diphosphate <=> Isopentenyl diphosphate. 1-Hydroxy-2-methyl-2-butenyl 4-diphosphate + 2 Reduced ferredoxin + 2 H+ <=> Isopentenyl diphosphate + 2 Oxidized ferredoxin + H2O (R05884, EC 1.17.7.4). Catalysed by 4-hydroxy-3-methylbut-2-en-1-yl diphosphate reductase: sS8_2237.
8) Isopentenyl diphosphate <=> Dimethylallyl diphosphate. Reaction R01123. No gene is listed for this step.

Methionine biosynthesis, aspartate => homoserine => methionine (module M00017, partly present):
1) L-Aspartate <=> 4-Phospho-L-aspartate. Reaction R00480 (sS8_2650), as in step 1 of module M00016.
2) 4-Phospho-L-aspartate <=> L-Aspartate 4-semialdehyde. Reaction R02291 (sS8_5611), as in step 2 of module M00016.
3) L-Aspartate 4-semialdehyde <=> L-Homoserine. L-Homoserine + NAD+ <=> L-Aspartate 4-semialdehyde + NADH + H+ (R01773, EC 1.1.1.3). Catalysed by homoserine dehydrogenase: sS8_4447. Alternatively: L-Homoserine + NADP+ <=> L-Aspartate 4-semialdehyde + NADPH + H+ (R01775, EC 1.1.1.3). Catalysed by homoserine dehydrogenase: sS8_4447.
4) L-Homoserine <=> O-Succinyl-L-homoserine. Succinyl-CoA + L-Homoserine <=> CoA + O-Succinyl-L-homoserine (R01777, EC 2.3.1.46). Catalysed by homoserine O-succinyltransferase/O-acetyltransferase: sS8_1678.
5) O-Succinyl-L-homoserine <=> L-Cystathionine. Reaction R03260. No gene is listed for this step.
6) From the product of step 3: L-Homoserine <=> O-Phospho-L-homoserine. Reaction R01771. No gene is listed for this step.
7) O-Phospho-L-homoserine <=> L-Cystathionine. Reaction R13363. No gene is listed for this step.
8) L-Cystathionine <=> L-Homocysteine. Reaction R01286. No gene is listed for this step.
9) L-Homocysteine <=> L-Methionine. 5-Methyltetrahydrofolate + L-Homocysteine <=> Tetrahydrofolate + L-Methionine (R00946, EC 2.1.1.13). Catalysed by 5-methyltetrahydrofolate--homocysteine methyltransferase: sS8_0403. Alternatively: 5-Methyltetrahydropteroyltri-L-glutamate + L-Homocysteine <=> Tetrahydropteroyltri-L-glutamate + L-Methionine (R04405, EC 2.1.1.14). Catalysed by 5-methyltetrahydropteroyltriglutamate--homocysteine methyltransferase: sS8_1755.

Cobalamin biosynthesis, aerobic, uroporphyrinogen III => precorrin 2 => cobyrinate a,c-diamide (module M00925, partly present):
1) Uroporphyrinogen III <=> Precorrin 2. Reaction R03194 (sS8_1575, sS8_5250), as in step 1 of module M00924.
2) Precorrin 2 <=> Precorrin 3A. S-Adenosyl-L-methionine + Precorrin 2 <=> S-Adenosyl-L-homocysteine + Precorrin 3A + H+ (R03948, EC 2.1.1.130). Catalysed by precorrin-2/cobalt-factor-2 C20-methyltransferase: sS8_1995.
3) Precorrin 3A <=> Precorrin 3B. Reaction R05217. No gene is listed for this step.
4) Precorrin 3B <=> Precorrin 4. S-Adenosyl-L-methionine + Precorrin 3B <=> S-Adenosyl-L-homocysteine + Precorrin 4 (R05180, EC 2.1.1.131). Catalysed by precorrin-3B C17-methyltransferase / cobalt-factor III methyltransferase: sS8_1991.
5) Precorrin 4 <=> Precorrin 5. S-Adenosyl-L-methionine + Precorrin 4 <=> S-Adenosyl-L-homocysteine + Precorrin 5 (R05181, EC 2.1.1.133). Catalysed by precorrin-4/cobalt-precorrin-4 C11-methyltransferase: sS8_2000.
6) Precorrin 5 <=> Precorrin 6X. Reaction R05219. No gene is listed for this step.
7) Precorrin 6X <=> Precorrin 6Y. Reaction R05150. No gene is listed for this step.
8) Precorrin 6Y <=> Precorrin 8X. 2 S-Adenosyl-L-methionine + Precorrin 6Y <=> 2 S-Adenosyl-L-homocysteine + Precorrin 8X + CO2 (R05149, EC 2.1.1.132). Catalysed by precorrin-6B C5,15-methyltransferase / cobalt-precorrin-6B C5,C15-methyltransferase: sS8_1996.
9) Precorrin 8X <=> Hydrogenobyrinate (R05177, EC 5.4.99.61). Catalysed by precorrin-8X/cobalt-precorrin-8 methylmutase: sS8_1998.
10) Hydrogenobyrinate <=> Hydrogenobyrinate a,c diamide. Hydrogenobyrinate + 2 L-Glutamine + 2 ATP + 2 H2O <=> Hydrogenobyrinate a,c diamide + 2 Orthophosphate + 2 L-Glutamate + 2 ADP (R05224, EC 6.3.5.9). Catalysed by cobyrinic acid a,c-diamide synthase: sS8_1634.
11) Hydrogenobyrinate a,c diamide <=> Cob(II)yrinate a,c diamide. Reaction R05227. No gene is listed for this step.

De novo pyrimidine biosynthesis, glutamine (+ PRPP) => UMP (module M00051, partly present):
1) L-Glutamine <=> Carbamoyl phosphate. 2 ATP + L-Glutamine + HCO3- + H2O <=> 2 ADP + Orthophosphate + L-Glutamate + Carbamoyl phosphate (R00575, EC 6.3.5.5). Catalysed by carbamoyl-phosphate synthase large subunit: sS8_1675; carbamoyl-phosphate synthase small subunit: sS8_1676.
2) Carbamoyl phosphate <=> N-Carbamoyl-L-aspartate. Carbamoyl phosphate + L-Aspartate <=> Orthophosphate + N-Carbamoyl-L-aspartate (R01397, EC 2.1.3.2). Catalysed by aspartate carbamoyltransferase catalytic subunit: sS8_3668.
3) N-Carbamoyl-L-aspartate <=> (S)-Dihydroorotate. Reaction R01993. No gene is listed for this step.
4) (S)-Dihydroorotate <=> Orotate. (S)-Dihydroorotate + Fumarate <=> Orotate + Succinate (R01867, EC 1.3.98.1). Catalysed by dihydroorotate dehydrogenase (fumarate): sS8_1223. Alternatively: (S)-Dihydroorotate + Quinone <=> Orotate + Hydroquinone (R01868, EC 1.3.5.2). Catalysed by dihydroorotate dehydrogenase: sS8_3939.
5) Orotate + 5-Phospho-alpha-D-ribose 1-diphosphate <=> Orotidine 5'-phosphate. Orotidine 5'-phosphate + Diphosphate <=> Orotate + 5-Phospho-alpha-D-ribose 1-diphosphate (R01870, EC 2.4.2.10). Catalysed by orotate phosphoribosyltransferase: sS8_4190.
6) Orotidine 5'-phosphate <=> UMP. Orotidine 5'-phosphate <=> UMP + CO2 (R00965, EC 4.1.1.23). Catalysed by orotidine-5'-phosphate decarboxylase: sS8_2773.

Tryptophan metabolism, tryptophan => kynurenine => 2-aminomuconate (module M00038, partly present):
1) L-Tryptophan <=> L-Formylkynurenine. L-Tryptophan + Oxygen <=> L-Formylkynurenine (R00678, EC 1.13.11.11). Catalysed by tryptophan 2,3-dioxygenase: sS8_0044.
